thiazole component of thiamine diphosphate biosynthesis II in Oribacterium sp. P6A1
Subsystem of Oribacterium_sp._P6A1_[OrispP6A1_FD]-draft (thh32/MiMiC2), a genome-scale metabolic model of Oribacterium sp. P6A1. It holds 3 reactions and 4 genes.

1. 1-Deoxy-D-xylulose-5-phosphate pyruvate-lyase (carboxylating), EC 2.2.1.7, 4.1.3.37
   H+ + Pyruvate + Glyceraldehyde3-phosphate -> CO2 + 1-deoxy-D-xylulose5-phosphate  (cytosol)
   Genes: scaffold00001_134223_132409 or scaffold00001_269354_268443 or scaffold00001_270199_269402
   KEGG R05636; MetaNetX MNXR97831

2. RXN-9787, EC 2.8.1.7
   L-Cysteine + a [ThiI sulfur-carrier protein]-L-cysteine -> L-Alanine + a ThiI persulfide  (cytosol)
   Genes: scaffold00001_56655_55477

3. RXN-9788, EC 2.8.1.7
   2 Reducedferredoxin + a ThiI persulfide + Adenylated-ThiS-Proteins -> AMP + 2 Oxidizedferredoxin + a [ThiI sulfur-carrier protein]-L-cysteine + C-terminal Gly-NH-CH(2)-C(O)SH residue  (cytosol)
   Genes: scaffold00001_56655_55477

Genes: scaffold00001_134223_132409, scaffold00001_269354_268443, scaffold00001_270199_269402, scaffold00001_56655_55477